One subsystem of SRR9275485.asm1 (Gibbons-Lab/2021_microbiome_course_data), a genome-scale metabolic model of an organism or community that the file does not name: 7 reactions and 1 gene.
The model file names no subsystems; reactions are grouped by the subsystem or pathway that their identifiers have in BiGG, VMH, KEGG or MetaCyc, so a group may be only a fragment of its pathway.

reaction | equation | compartment | EC | gene rule | PMID
Hydrolysis of galactomannan | Galactomannan(n=4 repeat units mannose, alpha-1,4 man) + 3 H2O → D-Galactose + 3 D-Mannose | cytosol | - | k141_118_22 | -
Hydrolysis of galactomannan | Galactomannan(n=6 repeat units mannose, alpha-1,4 man) + 5 H2O → 2 D-Galactose + 4 D-Mannose | cytosol | - | k141_118_22 | -
Hydrolysis of glucomannan | Glucomannan (n=4 repeat units, glc beta-1,4 man) + 3 H2O → D-Glucose + 3 D-Mannose | cytosol | - | k141_118_22 | -
Hydrolysis of glucomannan | Glucomannan (n=6 repeat units, glc beta-1,4 man) + 5 H2O → 2 D-Glucose + 4 D-Mannose | cytosol | - | k141_118_22 | -
Mannase | H2O + Mannotetraose → D-Mannose + Mannotriose (beta-1,4) | cytosol | - | k141_118_22 | -
Mannase | H2O + Mannotriose (beta-1,4) → D-Mannose + Mannobiose (beta-1,4) | cytosol | - | k141_118_22 | -
Mannase | H2O + Mannobiose (beta-1,4) → 2 D-Mannose | cytosol | - | k141_118_22 | -

Subsystem: Mannan Metabolism